output_orthofinder_from_ec042 (PaulineGHG/aucomana): Entner-Doudoroff pathway III (semi-phosphorylative)
Organism: an organism or community that the file does not name
5 reactions and 7 genes.

- 2-phospho-D-glycerate ⇌ H2O + phosphoenolpyruvate in the cytosol. enolase, encoded by SF2794.
- phosphoenolpyruvate + ADP + H+ → pyruvate + ATP in the cytosol. pyruvate kinase I, encoded by (SF1864) or (SF1705).
- 2-phospho-D-glycerate ⇌ 3-phospho-D-glycerate in the cytosol. phosphoglycerate mutase 2, encoded by (SF3651) or (SF4427).
- 2-dehydro-3-deoxy-D-gluconate + ATP → H+ + 2-dehydro-3-deoxy-D-gluconate 6-phosphate + ADP in the cytosol. 2-dehydro-3-deoxygluconokinase, encoded by SF3557.
- 2-dehydro-3-deoxy-D-gluconate 6-phosphate → pyruvate + D-glyceraldehyde 3-phosphate in the cytosol. KHG/KDPG aldolase [includes: 4-hydroxy-2-oxoglutarate aldolase; 2 dehydro-3-deoxy-phosphogluconate aldolase], encoded by SF1860.

Genes: SF2794, SF3651, SF4427, SF3557, SF1860, SF1864, SF1705